AGORA2 Staphylococcus aureus subsp aureus MW2: Fatty acid oxidation
Organism: Staphylococcus aureus subsp aureus MW2
9 reactions and 8 genes.

reaction | equation | compartment | EC | gene rule | PMID
acetyl-CoA C-acyltransferase (butanoyl-CoA) (r) | Acetyl-CoA + Butanoyl-CoA <=> 3-Oxohexanoyl-CoA + CoA | cytosol | 2.3.1.16 | (MW_RS01085 or MW_RS01740 or MW_RS02910) or (MW_RS01740 or MW_RS02910) | -
acetyl-CoA C-acyltransferase (hexanoyl-CoA) (r) | Acetyl-CoA + Hexanoyl-CoA (n-C6:0CoA) <=> 3-Oxooctanoyl-CoA + CoA | cytosol | 2.3.1.16 | MW_RS01085 or MW_RS02910 or MW_RS01740 | -
acetyl-CoA C-acyltransferase (octanoyl-CoA) (r) | Acetyl-CoA + Octanoyl-CoA (n-C8:0CoA) <=> 3-Oxodecanoyl-CoA + CoA | cytosol | 2.3.1.16 | MW_RS02910 or MW_RS01740 or MW_RS01085 | -
acetyl-CoA C-acyltransferase (decanoyl-CoA) (r) | Acetyl-CoA + Decanoyl-CoA (n-C10:0CoA) <=> 3-Oxododecanoyl-CoA + CoA | cytosol | 2.3.1.16 | MW_RS02910 or MW_RS01740 or MW_RS01085 | -
acetyl-CoA C-acyltransferase (dodecanoyl-CoA) (r) | Acetyl-CoA + Dodecanoyl-CoA (n-C12:0CoA) <=> 3-Oxotetradecanoyl-CoA + CoA | cytosol | 2.3.1.16 | MW_RS02910 or MW_RS01740 or MW_RS01085 | -
acetyl-CoA C-acyltransferase (tetradecanoyl-CoA) (r) | Acetyl-CoA + Tetradecanoyl-CoA (n-C14:0CoA) <=> 3-oxopalmitoyl-CoA(4-) + CoA | cytosol | 2.3.1.16 | MW_RS01085 or MW_RS02910 or MW_RS01740 | -
Acetyl Coenzyme A Carboxylase | Acetyl-CoA + ATP + Bicarbonate => ADP + H+ + Malonyl-CoA + phosphate | cytosol | 6.4.1.2 | MW_RS08310 or MW_RS08315 | -
Malonyl Coenzyme A-Acp Transacylase | acyl carrier protein + Malonyl-CoA <=> CoA + Malonyl-[acyl-carrier protein] | cytosol | 2.3.1.85 | MW_RS05975 | -
Acetyl Coenzyme A Acp Transacylase | acyl carrier protein + Acetyl-CoA <=> Acetyl-ACP + CoA | cytosol | 2.3.1.38 | MW_RS04660 and MW_RS04665 | -